One subsystem of Generated by homology with MetaCyc database (JunGeng/Microbiota-D3), a genome-scale metabolic model of Edwardsiella tarda: 3 reactions and 3 genes.

1. dihydroneopterin aldolase;7,8-dihydroneopterin aldolase, EC 4.1.2.25
   7,8-dihydroneopterin -> 6-(hydroxymethyl)-7,8-dihydropterin + glycolaldehyde  (system)
   Genes: folB
   Rhea 10541; KEGG R03504

2. 2-amino-4-hydroxy-6-hydroxymethyldihydropteridine pyrophosphokinase;ATP:2-amino-4-hydroxy-6-hydroxymethyl-7,8-dihydropteridine 6-diphosphotransferase;2-amino-4-hydroxy-6-hydroxymethyldihydropteridine diphosphokinase;6-hydroxymethyl-7,8-dihydropterin pyrophosphokinase, EC 2.7.6.3
   6-(hydroxymethyl)-7,8-dihydropterin + ATP -> AMP + (7,8-dihydropterin-6-yl)methyl diphosphate + H+  (system)
   Genes: folK
   Rhea 11413; KEGG R03503

3. GTP cyclohydrolase II, EC 3.5.4.25
   GTP + 3 H2O -> 2,5-diamino-6-(5-phospho-D-ribosylamino)pyrimidin-4(3H)-one + formate + diphosphate + 2 H+  (system)
   Genes: ribA
   Rhea 23705; KEGG R00425

Genes: folK, folB, ribA

Subsystem: 6-hydroxymethyl-dihydropterin diphosphate biosynthesis III (Chlamydia)